# De Novo Triacylglycerol Biosynthesis TG(a-21:0/15:0/i-16:0) (SMP0103133, PW104173)

Organism: Mus musculus
Category: Metabolic

## Description
A triglyceride (TG, triacylglycerol, TAG, or triacylglyceride) is an ester derived from glycerol and three fatty acids. Triglycerides are the main constituents of body fat in humans and other animals, as well as vegetable fat. They are also present in the blood to enable the bidirectional transference of adipose fat and blood glucose from the liver, and are a major component of human skin oils (Wikipedia). De novo biosynthesis of triglycerides is also known as the phosphatidic acid pathway, and it is mainly associated with the liver and adipose tissue. All membrane-localized enzymes are coloured dark green in the image. First, dihydroxyacetone phosphate (or glycerone phosphate) from glycolysis is used by the cytosolic enzyme glycerol-3-phosphate dehydrogenase [NAD(+)] to synthesize sn-glycerol 3-phosphate. Second, the mitochondrial outer membrane enzyme glycerol-3-phosphate acyltransferase esterifies an acyl-group to the sn-1 position of sn-glycerol 3-phosphate to form 1-acyl-sn-glycerol 3-phosphate (lysophosphatidic acid or LPA). The next three steps are localized to the endoplasmic reticulum membrane. The enzyme 1-acyl-sn-glycerol-3-phosphate acyltransferase converts LPA into phosphatidic acid (1,2-diacyl-sn-glycerol 3-phosphate) by esterifying an acyl-group to the sn-2 position of the glycerol backbone. Next, magnesium-dependent phosphatidate phosphatase catalyzes the conversion of phosphatidic acid into diacylglycerol. Last, the enzyme diacylglycerol O-acyltransferase synthesizes triacylglycerol from diacylglycerol and a fatty acyl-CoA.

## Reactions and transport
1. NADH + Dihydroxyacetone phosphate + Hydrogen Ion => NAD + Glycerol 3-phosphate; catalyst: Glycerol-3-phosphate dehydrogenase [NAD(+)], cytoplasmic (Gpd1)
2. Anteisoheneicosanoyl-CoA + Glycerol 3-phosphate => Coenzyme A + LPA(a-21:0/0:0); catalyst: Glycerol-3-phosphate acyltransferase 1, mitochondrial (Gpam)
3. Transport: LPA(a-21:0/0:0) [Mitochondrial Outer Membrane] => LPA(a-21:0/0:0) [Endoplasmic Reticulum Membrane]
4. Pentadecanoyl-CoA + LPA(a-21:0/0:0) => Coenzyme A + PA(a-21:0/15:0); catalyst: 1-acyl-sn-glycerol-3-phosphate acyltransferase beta (Agpat2)
5. Water + PA(a-21:0/15:0) => DG(a-21:0/15:0/0:0) + Phosphate; catalyst: Phosphatidate phosphatase LPIN1 (Lpin1)
6. DG(a-21:0/15:0/0:0) + Isohexadecanoyl-CoA => Coenzyme A + TG(a-21:0/15:0/i-16:0); catalyst: Diacylglycerol O-acyltransferase 1 (Dgat1)

## Linked pathways
Glycolysis via Dihydroxyacetone phosphate

## Proteins
Diacylglycerol O-acyltransferase 1 (Dgat1, Q9Z2A7); Glycerol-3-phosphate acyltransferase 1, mitochondrial (Gpam, Q61586); Phosphatidate phosphatase LPIN1 (Lpin1, Q91ZP3); 1-acyl-sn-glycerol-3-phosphate acyltransferase beta (Agpat2, Q8K3K7); Glycerol-3-phosphate dehydrogenase [NAD(+)], cytoplasmic (Gpd1, P13707)

## Metabolites
Anteisoheneicosanoyl-CoA; Coenzyme A; DG(a-21:0/15:0/0:0); Dihydroxyacetone phosphate; Glycerol 3-phosphate; Hydrogen Ion; Isohexadecanoyl-CoA; LPA(a-21:0/0:0); NAD; NADH; PA(a-21:0/15:0); Pentadecanoyl-CoA; Phosphate; TG(a-21:0/15:0/i-16:0); Water